Cardiolipin Biosynthesis CL(a-15:0/17:0/i-19:0/i-22:0) (SMP0665103)

Organism: Rattus norvegicus
Category: Metabolite Pathway / Metabolic
Propagated by homology from SMP0224591

Summary:
Cardiolipin (CL) is an important component of the inner mitochondrial membrane where it constitutes about 20% of the total lipid composition. It is essential for the optimal function of numerous enzymes that are involved in mitochondrial energy metabolism (Wikipedia). Cardiolipin biosynthesis occurs mainly in the mitochondria, but there also exists an alternative synthesis route for CDP-diacylglycerol that takes place in the endoplasmic reticulum. This second route may supplement this pathway. All membrane-localized enzymes are coloured dark green in the image. First, dihydroxyacetone phosphate (or glycerone phosphate) from glycolysis is used by the cytosolic enzyme glycerol-3-phosphate dehydrogenase [NAD(+)] to synthesize sn-glycerol 3-phosphate. Second, the mitochondrial outer membrane enzyme glycerol-3-phosphate acyltransferase esterifies an acyl-group to the sn-1 position of sn-glycerol 3-phosphate to form 1-acyl-sn-glycerol 3-phosphate (lysophosphatidic acid or LPA). Third, the enzyme 1-acyl-sn-glycerol-3-phosphate acyltransferase converts LPA into phosphatidic acid (PA or 1,2-diacyl-sn-glycerol 3-phosphate) by esterifying an acyl-group to the sn-2 position of the glycerol backbone. PA is then transferred to the inner mitochondrial membrane to continue cardiolipin synthesis. Fourth, magnesium-dependent phosphatidate cytidylyltransferase catalyzes the conversion of PA into CDP-diacylglycerol. Fifth, CDP-diacylglycerol--glycerol-3-phosphate 3-phosphatidyltransferase synthesizes phosphatidylglycerophosphate (PGP). Sixth, phosphatidylglycerophosphatase and protein-tyrosine phosphatase dephosphorylates PGP to form phosphatidylglycerol (PG). Last, cardiolipin synthase catalyzes the synthesis of cardiolipin by transferring a phosphatidyl group from a second CDP-diacylglycerol to PG. It requires a divalent metal cation cofactor.

References:
PMID 15057822, PMID 22673903, PMID 15489334, PMID 15632090